bile acids 3-O-epimerization in an organism or community that the file does not name
Subsystem of SRR22360832_bin.9 (ParkinsonLab/Chicken_microbiome), a genome-scale metabolic model of an organism or community that the file does not name. It holds 4 reactions and 1 gene.
The model file names no subsystems; reactions are grouped by the subsystem or pathway that their identifiers have in BiGG, VMH, KEGG or MetaCyc, so a group may be only a fragment of its pathway.

- NAD + Lithocholate <-> H+ + NADH + 3-Oxo-5beta-cholanate in the cytosol. 3alpha-Hydroxy-5beta-cholanate:NAD+ oxidoreductase (EC 1.1.1.52), encoded by k141_133372_2568_3290.
- NAD + Cholate <-> H+ + NADH + (5beta,7alpha,12alpha)-7,12-dihydroxy-3-oxocholan-24-oate in the cytosol. 3,7,12-trioxo-5beta-cholanate dehydrogenase (EC 1.1.1.52), encoded by k141_133372_2568_3290.
- NAD + Deoxycholate <-> H+ + NADH + (5beta,12alpha)-12-hydroxy-3-oxocholan-24-oate in the cytosol. 3alpha-hydroxycholanate dehydrogenase (NAD+) utilizing DCA, encoded by k141_133372_2568_3290.
- NAD [cytosol] + Cholate [extracellular space] <-> H+ [cytosol] + NADH [cytosol] + (5beta,7alpha,12alpha)-7,12-dihydroxy-3-oxocholan-24-oate [extracellular space]. 3-alpha hydroxysteroid dehydrogenase, NAD+ dependent (EC 1.1.1.52), encoded by k141_133372_2568_3290.